One subsystem of bin_51_operams (gzampieri/coco_paper), a genome-scale metabolic model of an organism or community that the file does not name: 5 reactions and 5 genes.
The model file names no subsystems; reactions are grouped by the subsystem or pathway that their identifiers have in BiGG, VMH, KEGG or MetaCyc, so a group may be only a fragment of its pathway.

1. Murein L,D-endopeptidase (murein3px3p) (periplasm)
   H2O + Two disacharide linked murein units, tripeptide crosslinked tripeptide (A2pm->A2pm) (middle of chain) → Two linked disacharide tripeptide murein units (uncrosslinked, middle of chain)  (periplasm)
   Genes: bin_51_operams__11_25 or bin_51_operams__1_337 or bin_51_operams__4_156

2. Murein lytic transglycosylase (murein3p3p) (periplasm)
   Two linked disacharide tripeptide murein units (uncrosslinked, middle of chain) → 2 N-Acetyl-D-glucosamine(anhydrous)N-Acetylmuramyl-tripeptide  (periplasm)
   Genes: bin_51_operams__1_379

3. N-Acetyl-D-glucosamine(anhydrous)N-Acetylmuramyl-tripeptide amidase (periplasm)
   N-Acetyl-D-glucosamine(anhydrous)N-Acetylmuramyl-tripeptide + H2O → L-alanine-D-glutamate-meso-2,6-diaminoheptanedioate + N-Acetyl-D-glucosamine(anhydrous)N-Acetylmuramic acid  (periplasm)
   Genes: bin_51_operams__2_88

4. Tripeptide (LalaDgluMdap) transport via ABC system (periplasm)
   ATP [cytosol] + H2O [cytosol] + L-alanine-D-glutamate-meso-2,6-diaminoheptanedioate [periplasm] → L-alanine-D-glutamate-meso-2,6-diaminoheptanedioate [cytosol] + ADP [cytosol] + H+ [cytosol] + Phosphate [cytosol]

5. UDP-N-acetylmuramate:L-alanyl-gamma-D-glutamyl-meso-diaminopimelate ligase
   L-alanine-D-glutamate-meso-2,6-diaminoheptanedioate + ATP + UDP-N-acetylmuramate → ADP + H+ + Phosphate + UDP-N-acetylmuramoyl-L-alanyl-D-gamma-glutamyl-meso-2,6-diaminopimelate  (cytosol)

Genes: bin_51_operams__2_88, bin_51_operams__11_25, bin_51_operams__1_337, bin_51_operams__4_156, bin_51_operams__1_379

Subsystem: Murein Recycling